Taurine and hypotaurine metabolism in Corynebacterium diphtheriae (strain CDCE 8392)
Subsystem of Path2Models BMID000000140906, a genome-scale metabolic model of Corynebacterium diphtheriae (strain CDCE 8392). It holds 4 reactions and 6 genes.
The model assigns no subsystems; reactions are grouped by the KEGG pathway of their KEGG reaction, so a group may be only a fragment of its pathway. Arrows are two-way because the pipeline did not curate directions.

1. acetyl-CoA:phosphate acetyltransferase (MNXR4502_i), EC 2.3.1.8
   CoA + acetyl phosphate(2-) ⇌ acetyl-CoA(4-) + phosphate  (intracellular)
   Genes: CDCE8392_1932 or MetaCyc_GHJP_1986_MONOMER

2. ATP:acetate phosphotransferase (MNXR390_i), EC 2.7.2.1, 2.7.2.15
   acetyl phosphate(2-) + ADP ⇌ acetate + ATP  (intracellular)
   Genes: CDCE8392_1931 or MetaCyc_GHJP_1985_MONOMER

3. L-glutamate:NAD+ oxidoreductase (deaminating) (MNXR32818_i), EC 1.4.1.2, 1.4.1.3, 1.4.1.4
   H2O + NAD(+) + L-glutamate ⇌ H(+) + NADH(2-) + NH4(+) + 2-oxoglutarate  (intracellular)
   Genes: CDCE8392_1455

4. L-Alanine:NAD+ oxidoreductase (deaminating) (MNXR621_i), EC 1.4.1.1
   H2O + L-alanine zwitterion + NAD(+) ⇌ H(+) + NADH(2-) + NH4(+) + pyruvate  (intracellular)
   Genes: CDCE8392_2045

Genes: CDCE8392_1932, MetaCyc_GHJP_1986_MONOMER, CDCE8392_1931, MetaCyc_GHJP_1985_MONOMER, CDCE8392_1455, CDCE8392_2045